Generated by homology with MetaCyc database (JunGeng/Microbiota-D3): purine deoxyribonucleosides degradation I
Organism: Turicibacter sanguinis
3 reactions and 1 gene.

- 2'-deoxyinosine + phosphate ⇌ 2-deoxy-alpha-D-ribose 1-phosphate + hypoxanthine in the system. deoxyinosine phosphorylase (EC 2.4.2.1), encoded by WP_055242000.1.
- 2'-deoxyguanosine + phosphate ⇌ 2-deoxy-alpha-D-ribose 1-phosphate + guanine in the system. deoxyguanosine phosphorylase (EC 2.4.2.1), encoded by WP_055242000.1.
- 2'-deoxyadenosine + phosphate ⇌ adenine + 2-deoxy-alpha-D-ribose 1-phosphate in the system. deoxyadenosine phosphorylase (EC 2.4.2.1), encoded by WP_055242000.1.